Fatty acid biosynthesis in Synechococcus sp. (strain RCC307)
Subsystem of Path2Models BMID000000140568, a genome-scale metabolic model of Synechococcus sp. (strain RCC307). It holds 44 reactions and 14 genes.
The model assigns no subsystems; reactions are grouped by the KEGG pathway of their KEGG reaction, so a group may be only a fragment of its pathway. Arrows are two-way because the pipeline did not curate directions.

- H(+) + NADH(2-) + (2E)-Octadecenoyl-[acp] ⇌ Octadecanoyl-[acyl-carrier protein] + NAD(+) in the intracellular. R07765 (EC 1.3.1.93), encoded by SynRCC307_2289. KEGG R07765.
- Oleoyl-[acyl-carrier protein] + 2 H2O + an oxidized electron acceptor ⇌ Octadecanoyl-[acyl-carrier protein] + AH2 + dioxygen in the intracellular. Acyl-[acyl-carrier-protein],hydrogen-donor:oxygen oxidoreductase (EC 1.14.19.2), encoded by SynRCC307_2393 or SynRCC307_2395. KEGG R03370.
- H(+) + NADH(2-) + trans-Hexadec-2-enoyl-[acp] ⇌ NAD(+) + palmitoyl-[acyl-carrier protein] in the intracellular. Hexadecanoyl-[acyl-carrier protein]:malonyl-CoA C-acyltransferase(decarboxylating, oxoacyl- and enoyl-reducing) (EC 1.3.1.9, 2.3.1.86), encoded by SynRCC307_2289. KEGG R04969.
- CO(2) + 3-Oxostearoyl-[acp] + holo-[acyl-carrier protein] ⇌ carboxyacetyl-[acyl-carrier protein] + palmitoyl-[acyl-carrier protein] in the intracellular. R07762 (EC 2.3.1.179, 2.3.1.199, 2.3.1.41), encoded by SynRCC307_0131. KEGG R07762.
- H(+) + trans-Hexadec-2-enoyl-[acp] + NADPH ⇌ NADP(+) + palmitoyl-[acyl-carrier protein] in the intracellular. Hexadecanoyl-[acyl-carrier protein:malonyl-CoA C-acyltransferase(decarboxylating, oxoacyl- and enoyl-reducing and thioester-hydrolysing) (EC 1.3.1.10, 2.3.1.85), encoded by SynRCC307_2289. KEGG R04970.
- H(+) + 3-Oxostearoyl-[acp] + NADPH ⇌ 3-Hydroxyoctadecanoyl-[acp] + NADP(+) in the intracellular. R07763 (EC 1.1.1.100), encoded by SynRCC307_0681. KEGG R07763.
- H2O + (2E)-Octadecenoyl-[acp] ⇌ 3-Hydroxyoctadecanoyl-[acp] in the intracellular. R07764 (EC 4.2.1.134), encoded by SynRCC307_1817. KEGG R07764.
- H(+) + 3-oxopalmitoyl-[acyl-carrier protein] + NADPH ⇌ (3R)-3-Hydroxypalmitoyl-[acyl-carrier protein] + NADP(+) in the intracellular. (3R)-3-Hydroxypalmitoyl-[acyl-carrier-protein]:NADP+ oxidoreductase (EC 1.1.1.100, 2.3.1.85, 2.3.1.86), encoded by SynRCC307_0681. KEGG R04543.
- H2O + trans-Hexadec-2-enoyl-[acp] ⇌ (3R)-3-Hydroxypalmitoyl-[acyl-carrier protein] in the intracellular. (3R)-3-Hydroxypalmitoyl-[acyl-carrier-protein] hydro-lyase (EC 2.3.1.85, 2.3.1.86, 4.2.1.59, 4.2.1.61), encoded by SynRCC307_1817. KEGG R04544.
- H(+) + 3-Oxotetradecanoyl-[acp] + NADPH ⇌ (3R)-3-Hydroxytetradecanoyl-[acyl-carrier protein] + NADP(+) in the intracellular. (3R)-3-Hydroxytetradecanoyl-[acyl-carrier-protein]:NADP+ oxidoreductase (EC 1.1.1.100, 2.3.1.85, 2.3.1.86), encoded by SynRCC307_0681. KEGG R04566.
- H2O + trans-Tetradec-2-enoyl-[acp] ⇌ (3R)-3-Hydroxytetradecanoyl-[acyl-carrier protein] in the intracellular. (3R)-3-Hydroxypalmitoyl-[acyl-carrier-protein] hydro-lyase (EC 2.3.1.85, 2.3.1.86, 4.2.1.59, 4.2.1.61), encoded by SynRCC307_1817. KEGG R04568.
- H(+) + 3-Oxododecanoyl-[acp] + NADPH ⇌ (R)-3-Hydroxydodecanoyl-[acp] + NADP(+) in the intracellular. (3R)-3-Hydroxydodecanoyl-[acyl-carrier-protein]:NADP+ oxidoreductase (EC 1.1.1.100, 2.3.1.85, 2.3.1.86), encoded by SynRCC307_0681. KEGG R04964.
- H2O + trans-Dodec-2-enoyl-[acp] ⇌ (R)-3-Hydroxydodecanoyl-[acp] in the intracellular. (3R)-3-Hydroxybutanoyl-[acyl-carrier-protein] hydro-lyase (EC 2.3.1.85, 2.3.1.86, 4.2.1.58, 4.2.1.59, 4.2.1.60, 4.2.1.61), encoded by SynRCC307_1817. KEGG R04965.
- H(+) + 3-Oxodecanoyl-[acp] + NADPH ⇌ (3R)-3-Hydroxydecanoyl-[acyl-carrier protein] + NADP(+) in the intracellular. (3R)-3-Hydroxydecanoyl-[acyl-carrier-protein]:NADP+ oxidoreductase (EC 1.1.1.100, 2.3.1.85, 2.3.1.86), encoded by SynRCC307_0681. KEGG R04534.
- H2O + trans-Dec-2-enoyl-[acp] ⇌ (3R)-3-Hydroxydecanoyl-[acyl-carrier protein] in the intracellular. (3R)-3-Hydroxybutanoyl-[acyl-carrier-protein] hydro-lyase (EC 2.3.1.85, 2.3.1.86, 4.2.1.58, 4.2.1.59, 4.2.1.60, 4.2.1.61), encoded by SynRCC307_1817. KEGG R04535.
- H(+) + 3-Oxooctanoyl-[acp] + NADPH ⇌ (3R)-3-Hydroxyoctanoyl-[acyl-carrier protein] + NADP(+) in the intracellular. (3R)-3-Hydroxyoctanoyl-[acyl-carrier-protein]:NADP+ oxidoreductase (EC 1.1.1.100, 2.3.1.85, 2.3.1.86), encoded by SynRCC307_0681. KEGG R04536.
- H2O + trans-Oct-2-enoyl-[acp] ⇌ (3R)-3-Hydroxyoctanoyl-[acyl-carrier protein] in the intracellular. (3R)-3-Hydroxybutanoyl-[acyl-carrier-protein] hydro-lyase (EC 2.3.1.85, 2.3.1.86, 4.2.1.58, 4.2.1.59, 4.2.1.61), encoded by SynRCC307_1817. KEGG R04537.
- H(+) + 3-Oxohexanoyl-[acp] + NADPH ⇌ (R)-3-Hydroxyhexanoyl-[acp] + NADP(+) in the intracellular. (3R)-3-Hydroxyhexanoyl-[acyl-carrier-protein]:NADP+ oxidoreductase (EC 1.1.1.100, 2.3.1.85, 2.3.1.86), encoded by SynRCC307_0681. KEGG R04953.
- H2O + trans-Hex-2-enoyl-[acp] ⇌ (R)-3-Hydroxyhexanoyl-[acp] in the intracellular. (3R)-3-Hydroxybutanoyl-[acyl-carrier-protein] hydro-lyase (EC 2.3.1.85, 2.3.1.86, 4.2.1.58, 4.2.1.59), encoded by SynRCC307_1817. KEGG R04954.
- H(+) + acetoacetyl-[acyl-carrier protein] + NADPH ⇌ NADP(+) + (3R)-3-Hydroxybutanoyl-[acyl-carrier protein] in the intracellular. (3R)-3-Hydroxybutanoyl-[acyl-carrier protein]:NADP+ oxidoreductase (EC 1.1.1.100, 2.3.1.85, 2.3.1.86), encoded by SynRCC307_0681. KEGG R04533.
- H2O + But-2-enoyl-[acyl-carrier protein] ⇌ (3R)-3-Hydroxybutanoyl-[acyl-carrier protein] in the intracellular. (3R)-3-Hydroxybutanoyl-[acyl-carrier-protein] hydro-lyase (EC 4.2.1.58, 4.2.1.59), encoded by SynRCC307_1817. KEGG R04428.
- H(+) + trans-Tetradec-2-enoyl-[acp] + NADPH ⇌ NADP(+) + myristoyl-[acyl-carrier protein] in the intracellular. Tetradecanoyl-[acyl-carrier protein]:malonyl-CoA C-acyltransferase(decarboxylating, oxoacyl- and enoyl-reducing and thioester-hydrolysing) (EC 1.3.1.10, 2.3.1.85), encoded by SynRCC307_2289. KEGG R04967.
- CO(2) + 3-oxopalmitoyl-[acyl-carrier protein] + holo-[acyl-carrier protein] ⇌ carboxyacetyl-[acyl-carrier protein] + myristoyl-[acyl-carrier protein] in the intracellular. Tetradecanoyl-[acyl-carrier protein]:malonyl-[acyl-carrier-protein] C-acyltransferase (decarboxylating) (EC 2.3.1.179, 2.3.1.180, 2.3.1.41, 2.3.1.85, 2.3.1.86), encoded by SynRCC307_0131. KEGG R04968.
- acetyl-[acyl-carrier protein] + carboxyacetyl-[acyl-carrier protein] ⇌ acetoacetyl-[acyl-carrier protein] + CO(2) + holo-[acyl-carrier protein] in the intracellular. Acyl-[acyl-carrier-protein]:malonyl-[acyl-carrier-protein] C-acyltransferase (decarboxylating) (EC 2.3.1.179, 2.3.1.180, 2.3.1.41, 2.3.1.85, 2.3.1.86), encoded by SynRCC307_0194 or SynRCC307_0248 or SynRCC307_0131. KEGG R04355.
- CoA + acetyl-[acyl-carrier protein] ⇌ acetyl-CoA(4-) + holo-[acyl-carrier protein] in the intracellular. acetyl-CoA:[acyl-carrier-protein] S-acetyltransferase (EC 2.3.1.179, 2.3.1.180, 2.3.1.38, 2.3.1.41, 2.3.1.85, 2.3.1.86), encoded by SynRCC307_0194 or SynRCC307_0248. KEGG R01624.
- CO(2) + 3-Oxotetradecanoyl-[acp] + holo-[acyl-carrier protein] ⇌ carboxyacetyl-[acyl-carrier protein] + a dodecanoyl-[acp] in the intracellular. dodecanoyl-[acyl-carrier-protein]:malonyl-[acyl-carrier-protein] C-acyltransferase (decarboxylating) (EC 2.3.1.179, 2.3.1.180, 2.3.1.41, 2.3.1.85, 2.3.1.86), encoded by SynRCC307_0131. KEGG R04726.
- H(+) + NADH(2-) + trans-Dodec-2-enoyl-[acp] ⇌ a dodecanoyl-[acp] + NAD(+) in the intracellular. Dodecanoyl-[acyl-carrier protein]:malonyl-CoA C-acyltransferase(decarboxylating, oxoacyl- and enoyl-reducing) (EC 1.3.1.9, 2.3.1.86), encoded by SynRCC307_2289. KEGG R04724.
- H(+) + trans-Dodec-2-enoyl-[acp] + NADPH ⇌ NADP(+) + a dodecanoyl-[acp] in the intracellular. Dodecanoyl-[acyl-carrier protein]: malonyl-CoA C-acyltransferase(decarboxylating, oxoacyl- and enoyl-reducing and thioester-hydrolysing) (EC 1.3.1.10, 2.3.1.85), encoded by SynRCC307_2289. KEGG R04725.
- H(+) + trans-Dec-2-enoyl-[acp] + NADPH ⇌ decanoyl-[acyl-carrier protein] + NADP(+) in the intracellular. Decanoyl-[acyl-carrier protein]:malonyl-CoA C-acyltransferase(decarboxylating, oxoacyl- and enoyl-reducing and thioester-hydrolysing) (EC 1.3.1.10, 2.3.1.85), encoded by SynRCC307_2289. KEGG R04962.
- CO(2) + 3-Oxododecanoyl-[acp] + holo-[acyl-carrier protein] ⇌ decanoyl-[acyl-carrier protein] + carboxyacetyl-[acyl-carrier protein] in the intracellular. Decanoyl-[acyl-carrier protein]:malonyl-[acyl-carrier-protein] C-acyltransferase (decarboxylating) (EC 2.3.1.179, 2.3.1.180, 2.3.1.41, 2.3.1.85, 2.3.1.86), encoded by SynRCC307_0131. KEGG R04963.
- H(+) + NADH(2-) + trans-Dec-2-enoyl-[acp] ⇌ decanoyl-[acyl-carrier protein] + NAD(+) in the intracellular. Decanoyl-[acyl-carrier protein]:malonyl-CoA C-acyltransferase(decarboxylating, oxoacyl- and enoyl-reducing) (EC 1.3.1.9, 2.3.1.86), encoded by SynRCC307_2289. KEGG R04961.
- H(+) + NADH(2-) + trans-Tetradec-2-enoyl-[acp] ⇌ myristoyl-[acyl-carrier protein] + NAD(+) in the intracellular. Tetradecanoyl-[acyl-carrier protein]:malonyl-CoA C-acyltransferase(decarboxylating, oxoacyl- and enoyl-reducing) (EC 1.3.1.9, 2.3.1.86), encoded by SynRCC307_2289. KEGG R04966.
- H(+) + NADH(2-) + trans-Oct-2-enoyl-[acp] ⇌ NAD(+) + octanoyl-[acyl-carrier protein] in the intracellular. Octanoyl-[acyl-carrier protein]:malonyl-CoA C-acyltransferase(decarboxylating, oxoacyl- and enoyl-reducing) (EC 1.3.1.9, 2.3.1.86), encoded by SynRCC307_2289. KEGG R04958.
- H(+) + NADH(2-) + trans-Hex-2-enoyl-[acp] ⇌ Hexanoyl-[acp] + NAD(+) in the intracellular. Hexanoyl-[acyl-carrier protein]:malonyl-CoA C-acyltransferase(decarboxylating, oxoacyl- and enoyl-reducing) (EC 1.3.1.9, 2.3.1.86), encoded by SynRCC307_2289. KEGG R04955.
- CO(2) + 3-Oxooctanoyl-[acp] + holo-[acyl-carrier protein] ⇌ carboxyacetyl-[acyl-carrier protein] + Hexanoyl-[acp] in the intracellular. hexanoyl-[acyl-carrier protein]:malonyl-[acyl-carrier-protein] C-acyltransferase (decarboxylating) (EC 2.3.1.179, 2.3.1.180, 2.3.1.41, 2.3.1.85, 2.3.1.86), encoded by SynRCC307_0131. KEGG R04957.
- H(+) + trans-Hex-2-enoyl-[acp] + NADPH ⇌ Hexanoyl-[acp] + NADP(+) in the intracellular. Hexanoyl-[acyl-carrier protein]:oxoacyl- and enoyl-reducing and thioester-hydrolysing) (EC 1.3.1.10, 2.3.1.85), encoded by SynRCC307_2289. KEGG R04956.
- H(+) + trans-Oct-2-enoyl-[acp] + NADPH ⇌ NADP(+) + octanoyl-[acyl-carrier protein] in the intracellular. Octanoyl-[acyl-carrier protein]:malonyl-CoA C-acyltransferase(decarboxylating, oxoacyl- and enoyl-reducing and thioester-hydrolysing) (EC 1.3.1.10, 2.3.1.85), encoded by SynRCC307_2289. KEGG R04959.
- H(+) + But-2-enoyl-[acyl-carrier protein] + NADPH ⇌ Butyryl-[acp] + NADP(+) in the intracellular. Butyryl-[acyl-carrier protein]:malonyl-CoA C-acyltransferase(decarboxylating, oxoacyl- and enoyl-reducing and thioester-hydrolysing) (EC 1.3.1.10), encoded by SynRCC307_2289. KEGG R04430.
- CO(2) + 3-Oxohexanoyl-[acp] + holo-[acyl-carrier protein] ⇌ carboxyacetyl-[acyl-carrier protein] + Butyryl-[acp] in the intracellular. butyryl-[acyl-carrier protein]:malonyl-[acyl-carrier-protein] C-acyltransferase (decarboxylating) (EC 2.3.1.179, 2.3.1.180, 2.3.1.41, 2.3.1.85, 2.3.1.86), encoded by SynRCC307_0131. KEGG R04952.
- H(+) + NADH(2-) + But-2-enoyl-[acyl-carrier protein] ⇌ Butyryl-[acp] + NAD(+) in the intracellular. Butyryl-[acyl-carrier protein]:malonyl-CoA C-acyltransferase(decarboxylating, oxoacyl- and enoyl-reducing) (EC 1.3.1.9, 2.3.1.86), encoded by SynRCC307_2289. KEGG R04429.
- CO(2) + 3-Oxodecanoyl-[acp] + holo-[acyl-carrier protein] ⇌ carboxyacetyl-[acyl-carrier protein] + octanoyl-[acyl-carrier protein] in the intracellular. Octanoyl-[acyl-carrier protein]:malonyl-[acyl-carrier-protein] C-acyltransferase (decarboxylating) (EC 2.3.1.179, 2.3.1.180, 2.3.1.41, 2.3.1.85, 2.3.1.86), encoded by SynRCC307_0131. KEGG R04960.
- CoA + carboxyacetyl-[acyl-carrier protein] ⇌ malonyl-CoA(5-) + holo-[acyl-carrier protein] in the intracellular. Malonyl-CoA:[acyl-carrier-protein] S-malonyltransferase (EC 2.3.1.0, 2.3.1.39, 2.3.1.85, 2.3.1.86), encoded by SynRCC307_0247. KEGG R01626.
- H(+) + malonyl-CoA(5-) + ADP + phosphate ⇌ acetyl-CoA(4-) + ATP + bicarbonate in the intracellular. Acetyl-CoA:carbon-dioxide ligase (ADP-forming) (EC 6.4.1.2), encoded by SynRCC307_0032 or SynRCC307_0341 or SynRCC307_0993 or SynRCC307_1584. KEGG R00742.
- diphosphate(3-) + AMP + palmitoyl-CoA ⇌ palmitate + CoA + ATP in the intracellular. Palmitate:CoA ligase (AMP-forming) (EC 6.2.1.12, 6.2.1.3), encoded by SynRCC307_1796. KEGG R01280.

Genes: SynRCC307_2289, SynRCC307_1817, SynRCC307_0131, SynRCC307_0681, SynRCC307_0194, SynRCC307_0248, SynRCC307_0247, SynRCC307_1796, SynRCC307_0032, SynRCC307_0341, SynRCC307_0993, SynRCC307_1584, SynRCC307_2393, SynRCC307_2395